5-aminoimidazole ribonucleotide biosynthesis II in an organism or community that the file does not name
Subsystem of Mada85 (Talon-Jost/SynCom), a genome-scale metabolic model of an organism or community that the file does not name. It holds 4 reactions and 5 genes.

- H2O + L-Glutamine + PRPP -> PPi + H+ + L-Glutamate + 5-Phosphoribosylamine in the cytosol. 5-phosphoribosylamine:diphosphate phospho-alpha-D-ribosyltransferase (glutamate-amidating) (EC 2.4.2.14), encoded by gnl_DSMZ_unitig_0_quiver_consensus_243737_245104.
- ATP + Glycine + 5-Phosphoribosylamine -> Phosphate + H+ + ADP + GAR in the cytosol. 5-Phospho-D-ribosylamine:glycine ligase (ADP-forming) (EC 6.3.4.13, 6.3.1.3), encoded by gnl_DSMZ_unitig_0_quiver_consensus_223680_224945.
- H2O + ATP + L-Glutamine + N-Formyl-GAR -> Phosphate + H+ + ADP + L-Glutamate + 5'-Phosphoribosylformylglycinamidine in the cytosol. 5'-Phosphoribosylformylglycinamide:L-glutamine amido-ligase (ADP-forming) (EC 6.3.5.3), encoded by gnl_DSMZ_unitig_0_quiver_consensus_233039_233695 and gnl_DSMZ_unitig_0_quiver_consensus_233722_235977.
- ATP + 5'-Phosphoribosylformylglycinamidine -> Phosphate + H+ + ADP + AIR in the cytosol. 2-(Formamido)-N1-(5-phosphoribosyl)acetamidine cyclo-ligase (ADP-forming) (EC 6.3.3.1), encoded by gnl_DSMZ_unitig_0_quiver_consensus_245224_246222.

Genes: gnl_DSMZ_unitig_0_quiver_consensus_243737_245104, gnl_DSMZ_unitig_0_quiver_consensus_223680_224945, gnl_DSMZ_unitig_0_quiver_consensus_245224_246222, gnl_DSMZ_unitig_0_quiver_consensus_233039_233695, gnl_DSMZ_unitig_0_quiver_consensus_233722_235977